One subsystem of universe_archaea (cdanielmachado/carveme), a genome-scale metabolic model of an organism or community that the file does not name: 53 reactions.
The model file names no subsystems; reactions are grouped by the subsystem or pathway that their identifiers have in BiGG, VMH, KEGG or MetaCyc, so a group may be only a fragment of its pathway.

reaction | equation | compartment | EC | gene rule | PMID
1 3 diaminopromane transport via ABC system  periplasm | 1 3 Diaminopropane [periplasm] + ATP [cytosol] + H2O [cytosol] → 1 3 Diaminopropane [cytosol] + ADP [cytosol] + H+ [cytosol] + Phosphate [cytosol] | several | - | - | -
Cadaverine transport via ABC system  periplasm | 1,5-Diaminopentane [periplasm] + ATP [cytosol] + H2O [cytosol] → 1,5-Diaminopentane [cytosol] + ADP [cytosol] + H+ [cytosol] + Phosphate [cytosol] | several | - | - | -
GABA transport via ABC system  periplasm | 4-Aminobutanoate [periplasm] + ATP [cytosol] + H2O [cytosol] → 4-Aminobutanoate [cytosol] + ADP [cytosol] + H+ [cytosol] + Phosphate [cytosol] | several | - | - | -
Cis 4 Hydroxy D proline transport via ABC system | Cis 4 Hydroxy D proline [periplasm] + ATP [cytosol] + H2O [cytosol] → Cis 4 Hydroxy D proline [cytosol] + ADP [cytosol] + H+ [cytosol] + Phosphate [cytosol] | several | - | - | -
Trans 4 Hydroxy D proline transport via ABC system | Trans 4 Hydroxy L proline [periplasm] + ATP [cytosol] + H2O [cytosol] → Trans 4 Hydroxy L proline [cytosol] + ADP [cytosol] + H+ [cytosol] + Phosphate [cytosol] | several | - | - | -
D amino valeric acid transport via ABC system  periplasm | 5-Aminopentanoate [periplasm] + ATP [cytosol] + H2O [cytosol] → 5-Aminopentanoate [cytosol] + ADP [cytosol] + H+ [cytosol] + Phosphate [cytosol] | several | - | - | -
L oxoproline transport via ABC system | 5-Oxoproline [periplasm] + ATP [cytosol] + H2O [cytosol] → 5-Oxoproline [cytosol] + ADP [cytosol] + H+ [cytosol] + Phosphate [cytosol] | several | - | - | -
Agmatine transport via ABC system  periplasm | Agmatine [periplasm] + ATP [cytosol] + H2O [cytosol] → ADP [cytosol] + Agmatine [cytosol] + H+ [cytosol] + Phosphate [cytosol] | several | - | - | -
L Alaninylglutamate  LalaLglu  transport via ABC system  periplasm | L-alanine-L-glutamate [periplasm] + ATP [cytosol] + H2O [cytosol] → L-alanine-L-glutamate [cytosol] + ADP [cytosol] + H+ [cytosol] + Phosphate [cytosol] | several | - | - | -
L Alaninylhistidine  Ala His  transport via ABC system  periplasm | L alaninylhistidine [periplasm] + ATP [cytosol] + H2O [cytosol] → ADP [cytosol] + L alaninylhistidine [cytosol] + H+ [cytosol] + Phosphate [cytosol] | several | - | - | -
L Alaninylleucine  Ala Leu  transport via ABC system  periplasm | L alaninylleucine [periplasm] + ATP [cytosol] + H2O [cytosol] → ADP [cytosol] + L alaninylleucine [cytosol] + H+ [cytosol] + Phosphate [cytosol] | several | - | - | -
L Alaninylthreonine  Ala thr  transport via ABC system  periplasm | L alaninylthreonine [periplasm] + ATP [cytosol] + H2O [cytosol] → ADP [cytosol] + L alaninylthreonine [cytosol] + H+ [cytosol] + Phosphate [cytosol] | several | - | - | -
L Alaninyltryptophan  Ala Trp  transport via ABC system  periplasm | L alaninyltryptophan [periplasm] + ATP [cytosol] + H2O [cytosol] → ADP [cytosol] + L alaninyltryptophan [cytosol] + H+ [cytosol] + Phosphate [cytosol] | several | - | - | -
Beta alanyl L alanine transport via ABC system  periplasm | ATP [cytosol] + Beta alanylL alanine [periplasm] + H2O [cytosol] → ADP [cytosol] + Beta alanylL alanine [cytosol] + H+ [cytosol] + Phosphate [cytosol] | several | - | - | -
Beta alanyl beta alanine transport via ABC system  periplasm | ATP [cytosol] + Beta alanyl beta alanine [periplasm] + H2O [cytosol] → ADP [cytosol] + Beta alanyl beta alanine [cytosol] + H+ [cytosol] + Phosphate [cytosol] | several | - | - | -
Beta alanyl L glycine transport via ABC system  periplasm | ATP [cytosol] + Beta alanylL glycine [periplasm] + H2O [cytosol] → ADP [cytosol] + Beta alanylL glycine [cytosol] + H+ [cytosol] + Phosphate [cytosol] | several | - | - | -
Beta alanyl L leucine transport via ABC system  periplasm | ATP [cytosol] + Beta alanylL leucine [periplasm] + H2O [cytosol] → ADP [cytosol] + Beta alanylL leucine [cytosol] + H+ [cytosol] + Phosphate [cytosol] | several | - | - | -
Beta alanyl L alanine transport via ABC system  periplasm | ATP [cytosol] + Beta Alaninamide [periplasm] + H2O [cytosol] → ADP [cytosol] + Beta Alaninamide [cytosol] + H+ [cytosol] + Phosphate [cytosol] | several | - | - | -
Carnosine transport via ABC system  periplasm | ATP [cytosol] + L-Carnosine [periplasm] + H2O [cytosol] → ADP [cytosol] + L-Carnosine [cytosol] + H+ [cytosol] + Phosphate [cytosol] | several | - | - | -
Choline sulfate ABC transporter | ATP [cytosol] + Choline sulfate [periplasm] + H2O [cytosol] → ADP [cytosol] + Choline sulfate [cytosol] + H+ [cytosol] + Phosphate [cytosol] | several | - | - | -
D arginine transport via ABC system  periplasm | D-Arginine [periplasm] + ATP [cytosol] + H2O [cytosol] → ADP [cytosol] + D-Arginine [cytosol] + H+ [cytosol] + Phosphate [cytosol] | several | - | - | -
D asparagine transport via ABC system  periplasm | D Asparagine [periplasm] + ATP [cytosol] + H2O [cytosol] → ADP [cytosol] + D Asparagine [cytosol] + H+ [cytosol] + Phosphate [cytosol] | several | - | - | -
1 4 Diguanidinobutane transport via ABC system  periplasm | ATP [cytosol] + 1 4 Diguanidinobutane [periplasm] + H2O [cytosol] → ADP [cytosol] + 1 4 Diguanidinobutane [cytosol] + H+ [cytosol] + Phosphate [cytosol] | several | - | - | -
D leucine transport via ABC system  periplasm | ATP [cytosol] + H2O [cytosol] + D Leucine [periplasm] → ADP [cytosol] + H+ [cytosol] + D Leucine [cytosol] + Phosphate [cytosol] | several | - | - | -
D lysine transport via ABC system  periplasm | ATP [cytosol] + H2O [cytosol] + D-Lysine [periplasm] → ADP [cytosol] + H+ [cytosol] + D-Lysine [cytosol] + Phosphate [cytosol] | several | - | - | -
Glycine betaine transport via ABC system  periplasm | ATP [cytosol] + N,N-Dimethylglycine [periplasm] + H2O [cytosol] → ADP [cytosol] + N,N-Dimethylglycine [cytosol] + H+ [cytosol] + Phosphate [cytosol] | several | - | - | -
Dimethyl sulfone transport via ABC system  periplasm | ATP [cytosol] + Dimethyl sulfone [periplasm] + H2O [cytosol] → ADP [cytosol] + Dimethyl sulfone [cytosol] + H+ [cytosol] + Phosphate [cytosol] | several | - | - | -
D Ornithine transport via ABC system  periplasm | ATP [cytosol] + H2O [cytosol] + D-Ornithine [periplasm] → ADP [cytosol] + H+ [cytosol] + D-Ornithine [cytosol] + Phosphate [cytosol] | several | - | - | -
D proline transport via ABC system  periplasm | ATP [cytosol] + H2O [cytosol] + D-Proline [periplasm] → ADP [cytosol] + H+ [cytosol] + Phosphate [cytosol] + D-Proline [cytosol] | several | - | - | -
D valine transport via ABC system  periplasm | ATP [cytosol] + H2O [cytosol] + D Valine [periplasm] → ADP [cytosol] + H+ [cytosol] + Phosphate [cytosol] + D Valine [cytosol] | several | - | - | -
L ectoine transport via ABC system  periplasm | ATP [cytosol] + L Ectoine [periplasm] + H2O [cytosol] → ADP [cytosol] + L Ectoine [cytosol] + H+ [cytosol] + Phosphate [cytosol] | several | - | - | -
L Glycinylglutamine  Gly Gln  transport via ABC system  periplasm | ATP [cytosol] + L glycinylglutamine [periplasm] + H2O [cytosol] → ADP [cytosol] + L glycinylglutamine [cytosol] + H+ [cytosol] + Phosphate [cytosol] | several | - | - | -
L Glycinylglutamate  Gly Glu  transport via ABC system  periplasm | ATP [cytosol] + L glycinylglutamate [periplasm] + H2O [cytosol] → ADP [cytosol] + L glycinylglutamate [cytosol] + H+ [cytosol] + Phosphate [cytosol] | several | - | - | -
L Glycinilglycine  Gly Gly  transport via ABC system  periplasm | ATP [cytosol] + Glycylglycine [periplasm] + H2O [cytosol] → ADP [cytosol] + Glycylglycine [cytosol] + H+ [cytosol] + Phosphate [cytosol] | several | - | - | -
L Glycinylmethionine  Gly Met  transport via ABC system  periplasm | ATP [cytosol] + L Glycinylmethionine [periplasm] + H2O [cytosol] → ADP [cytosol] + L Glycinylmethionine [cytosol] + H+ [cytosol] + Phosphate [cytosol] | several | - | - | -
L Glycinilphenylalanin  Gly Phe  transport via ABC system  periplasm | ATP [cytosol] + Glycylphenylalanine [periplasm] + H2O [cytosol] → ADP [cytosol] + Glycylphenylalanine [cytosol] + H+ [cytosol] + Phosphate [cytosol] | several | - | - | -
L Glycinylserine  Gly Ser  transport via ABC system  periplasm | ATP [cytosol] + L glycinylserine [periplasm] + H2O [cytosol] → ADP [cytosol] + L glycinylserine [cytosol] + H+ [cytosol] + Phosphate [cytosol] | several | - | - | -
Guanidinoacetate transport via ABC system  periplasm | ATP [cytosol] + Guanidinoacetate [periplasm] + H2O [cytosol] → ADP [cytosol] + Guanidinoacetate [cytosol] + H+ [cytosol] + Phosphate [cytosol] | several | - | - | -
Guanidinovaleric acid transport via ABC system  periplasm | ATP [cytosol] + Delta Guanidinovaleric acid [periplasm] + H2O [cytosol] → ADP [cytosol] + Delta Guanidinovaleric acid [cytosol] + H+ [cytosol] + Phosphate [cytosol] | several | - | - | -
L hcys L transport via ABC system  periplasm | ATP [cytosol] + H2O [cytosol] + L-Homocysteine [periplasm] → ADP [cytosol] + H+ [cytosol] + L-Homocysteine [cytosol] + Phosphate [cytosol] | several | - | - | -
L Histidinylglycine  His Gly  transport via ABC system  periplasm | ATP [cytosol] + H2O [cytosol] + L histidinylglycine [periplasm] → ADP [cytosol] + H+ [cytosol] + L histidinylglycine [cytosol] + Phosphate [cytosol] | several | - | - | -
L Histidinylhistidine  His His  transport via ABC system  periplasm | ATP [cytosol] + H2O [cytosol] + L histidinylhistidine [periplasm] → ADP [cytosol] + H+ [cytosol] + L histidinylhistidine [cytosol] + Phosphate [cytosol] | several | - | - | -
L leucylleucine  leuleu  transport via ABC system  periplasm | ATP [cytosol] + H2O [cytosol] + Leucylleucine [periplasm] → ADP [cytosol] + H+ [cytosol] + Leucylleucine [cytosol] + Phosphate [cytosol] | several | - | - | -
Mannose transport via ABC transporter | ATP [cytosol] + H2O [cytosol] + D-Mannose [periplasm] → ADP [cytosol] + H+ [cytosol] + D-Mannose [cytosol] + Phosphate [cytosol] | several | - | - | -
Carbamoylputrescine transport via ABC system  periplasm | N-Carbamoylputrescine [periplasm] + ATP [cytosol] + H2O [cytosol] → N-Carbamoylputrescine [cytosol] + ADP [cytosol] + H+ [cytosol] + Phosphate [cytosol] | several | - | - | -
Oxo arginine transport via ABC system  periplasm | 2-Oxoarginine [periplasm] + ATP [cytosol] + H2O [cytosol] → 2-Oxoarginine [cytosol] + ADP [cytosol] + H+ [cytosol] + Phosphate [cytosol] | several | - | - | -
Phenylacetaldehyde transport via ABC system  periplasm | ATP [cytosol] + H2O [cytosol] + Phenylacetaldehyde [periplasm] → ADP [cytosol] + H+ [cytosol] + Phenylacetaldehyde [cytosol] + Phosphate [cytosol] | several | - | - | -
Phenylethylethanol abc transporter | ATP [cytosol] + H2O [cytosol] + Phenylethyl alcohol [periplasm] → ADP [cytosol] + H+ [cytosol] + Phenylethyl alcohol [cytosol] + Phosphate [cytosol] | several | - | - | -
Phenyl ethylamine transport via ABC system  periplasm | ATP [cytosol] + H2O [cytosol] + Phenethylamine [periplasm] → ADP [cytosol] + H+ [cytosol] + Phenethylamine [cytosol] + Phosphate [cytosol] | several | - | - | -
Phosphate transport via ABC system  uptake  periplasm | ATP [cytosol] + H2O [cytosol] + Diphosphate [periplasm] → ADP [cytosol] + H+ [cytosol] + Phosphate [cytosol] + Diphosphate [cytosol] | several | - | - | -
Siroheme transport via ABC system  periplasm to cytosol | ATP [cytosol] + H2O [cytosol] + Siroheme [periplasm] → ADP [cytosol] + H+ [cytosol] + Phosphate [cytosol] + Siroheme [cytosol] | several | - | - | -
Urea transport via ABC system (periplasm) | ATP [cytosol] + H2O [cytosol] + Urea [periplasm] → ADP [cytosol] + H+ [cytosol] + Phosphate [cytosol] + Urea [cytosol] | several | - | - | -
Pentanesulfonate transport via ABC system  periplasm | ATP [cytosol] + H2O [cytosol] + Pentanesulfonate [periplasm] → ADP [cytosol] + H+ [cytosol] + Pentanesulfonate [cytosol] + Phosphate [cytosol] | several | - | - | -

Subsystem: Transport, ABC system